One subsystem of Path2Models BMID000000140298, a genome-scale metabolic model of Bartonella tribocorum (strain CIP 105476 / IBS 506): 2 reactions and 3 genes.
The model assigns no subsystems; reactions are grouped by the KEGG pathway of their KEGG reaction, so a group may be only a fragment of its pathway. Arrows are two-way because the pipeline did not curate directions.

1. 1D-myo-Inositol 3-phosphate phosphohydrolase, EC 3.1.3.25
   H2O + 1D-myo-inositol 3-phosphate(2-) <=> myo-inositol + phosphate  (intracellular)
   Genes: Btr_0292 or Btr_2403
   KEGG R01187

2. alpha-D-Glucose 1-phosphate 1,6-phosphomutase, EC 5.4.2.2, 5.4.2.5
   beta-D-glucose 6-phosphate(2-) <=> alpha-D-glucose 1-phosphate(2-)  (intracellular)
   Genes: Btr_1724
   KEGG R08639

Genes: Btr_0292, Btr_2403, Btr_1724

Subsystem: Streptomycin biosynthesis